Phenylalanine metabolism - Caulobacter sp. ErkDOM-YI
KEGG pathway caue00360
Organism: Caulobacter sp. ErkDOM-YI (Prokaryotes > Bacteria > Alphaproteobacteria > Caulobacter)
Projected from a reference pathway through KEGG orthologs, so not all of it need apply to this organism.
Only part of this genome's gene assignments is listed here.
Class: Metabolism > Amino acid metabolism

[Reactions]
- Phenylpyruvate <=> L-Phenylalanine. L-Phenylalanine + 2-Oxoglutarate <=> Phenylpyruvate + L-Glutamate (R00694, EC 2.6.1.9). Catalysed by histidinol-phosphate aminotransferase: hisC (ACN2C6_06175), hisC (ACN2C6_11720).
